AGORA2 Streptococcus agalactiae GB00924: Inositol phosphate metabolism
Organism: Streptococcus agalactiae GB00924
6 reactions and 5 genes.

1. ATP:1D-Myo-Inositol-1, 3, 4, 6-Tetrakisphosphate 5-Phosphotransferase (HMR_6568), EC 2.7.1.140
   ATP + myo-inositol 1,3,4,6-tetrakisphosphate(8-) -> ADP + H+ + myo-inositol 1,3,4,5,6-pentakisphosphate(10-)  (cytosol)
   Genes: SAG0361_RS118505 or WP_000604244.1

2. myo-Inositol-hexakisphosphate 6-phosphohydrolase (MINOHPPH)
   H2O + myo-inositol hexakisphosphate(12-) <-> myo-inositol 1,3,4,5,6-pentakisphosphate(10-) + phosphate  (cytosol)
   Genes: SAG0361_RS118165

3. Myo-Inositol 1-Phosphatase (MI1PP), EC 3.1.3.25
   H2O + 1D-myo-inositol 1-phosphate(2-) -> myo-inositol + phosphate  (cytosol)
   Genes: SAG0361_RS111700

4. Myo-Inositol 3-Phosphatase (MI3PP), EC 3.1.3.25
   H2O + 1D-myo-inositol 3-phosphate(2-) -> myo-inositol + phosphate  (cytosol)
   Genes: SAG0361_RS111700

5. Myo-Inositol 4-Phosphatase (MI4PP), EC 3.1.3.25
   H2O + 1D-myo-inositol 4-phosphate(2-) -> myo-inositol + phosphate  (cytosol)
   Genes: SAG0361_RS111700

6. ATP:1-phosphatidyl-1D-myo-inositol-4-phosphate 5-phosphotransferase (PMIPPT)
   ATP + 1-phosphatidyl-1D-myo-inositol 4-phosphate(3-) <-> ADP + H+ + phosphatidylinositol 4,5-bisphosphate  (cytosol)
   Genes: QOR44_RS03075 [WP_001127193.1]

Genes: SAG0361_RS118505, WP_000604244.1, SAG0361_RS111700, SAG0361_RS118165, QOR44_RS03075